A KEGG organism pathway
Organism: Thermococcus sp. 4557 (Prokaryotes > Archaea > Methanobacteriota > Thermococcus)
Genes are placed on KEGG's reference pathway by orthology. The organism may not use every step.

Reaction sequence 1:
1. 3-Methyl-2-oxobutanoic acid => 2-Dehydropantoate. 5,10-Methylenetetrahydrofolate + 3-Methyl-2-oxobutanoic acid + H2O <=> Tetrahydrofolate + 2-Dehydropantoate (R01226, EC 2.1.2.11). Catalysed by 3-methyl-2-oxobutanoate hydroxymethyltransferase: panB (GQS_01295).
2. 2-Dehydropantoate <=> (R)-Pantoate. (R)-Pantoate + NADP+ <=> 2-Dehydropantoate + NADPH + H+ (R02472, EC 1.1.1.169). Catalysed by 2-dehydropantoate 2-reductase: GQS_08180.
3. (R)-Pantoate => (R)-4-Phosphopantoate. ATP + (R)-Pantoate <=> ADP + (R)-4-Phosphopantoate (R09378, EC 2.7.1.169). Catalysed by pantoate kinase: GQS_07875.
4. (R)-4-Phosphopantoate => D-4'-Phosphopantothenate. ATP + (R)-4-Phosphopantoate + beta-Alanine <=> AMP + Diphosphate + D-4'-Phosphopantothenate (R09379, EC 6.3.2.36). Catalysed by 4-phosphopantoate---beta-alanine ligase: GQS_08705.
5. D-4'-Phosphopantothenate => (R)-4'-Phosphopantothenoyl-L-cysteine. CTP + D-4'-Phosphopantothenate + L-Cysteine <=> CMP + Diphosphate + (R)-4'-Phosphopantothenoyl-L-cysteine (R04231, EC 6.3.2.5). Catalysed by phosphopantothenoylcysteine decarboxylase / phosphopantothenate---cysteine ligase: GQS_00940.
6. (R)-4'-Phosphopantothenoyl-L-cysteine => Pantetheine 4'-phosphate. (R)-4'-Phosphopantothenoyl-L-cysteine <=> Pantetheine 4'-phosphate + CO2 (R03269, EC 4.1.1.36). Catalysed by phosphopantothenoylcysteine decarboxylase / phosphopantothenate---cysteine ligase: GQS_00940.
7. Pantetheine 4'-phosphate <=> Dephospho-CoA. ATP + Pantetheine 4'-phosphate <=> Diphosphate + Dephospho-CoA (R03035, EC 2.7.7.3). Catalysed by pantetheine-phosphate adenylyltransferase: GQS_07230.
8. Dephospho-CoA => CoA. GTP + Dephospho-CoA <=> GDP + CoA (R12608, EC 2.7.1.237). Catalysed by GTP-dependent dephospho-CoA kinase: GQS_05635.

Further reactions:
L-Aspartate => beta-Alanine. L-Aspartate <=> beta-Alanine + CO2 (R00489, EC 4.1.1.11). Catalysed by tyrosine decarboxylase / aspartate 1-decarboxylase: GQS_06765.
Dephospho-CoA => CoA. ATP + Dephospho-CoA <=> ADP + CoA (R00130, EC 2.7.1.24). Catalysed by dephospho-CoA kinase: GQS_08365.
Pyruvate => (S)-2-Acetolactate. (S)-2-Acetolactate + CO2 <=> 2 Pyruvate (R00226, EC 2.2.1.6). Catalysed by acetolactate synthase I/III small subunit: GQS_09155.

The pathway described above: Pantothenate and CoA biosynthesis - Thermococcus sp. 4557
KEGG pathway the00770
Class: Metabolism > Metabolism of cofactors and vitamins

Modules complete in this genome:
Coenzyme A biosynthesis, archaea, 2-oxoisovalerate => 4-phosphopantoate => CoA (M00914)
